Purine metabolism in an organism or community that the file does not name
Subsystem of P3_E8 (Mvgnu/glyclact), a genome-scale metabolic model of an organism or community that the file does not name. It holds 3 reactions and 3 genes.
The model file names no subsystems; reactions are grouped by the subsystem or pathway that their identifiers have in BiGG, VMH, KEGG or MetaCyc, so a group may be only a fragment of its pathway.

1. GDPDPKE
   ATP + GTP + 6 H+ -> AMP + PppGpp  (cytosol)
   Genes: PINHENFL_02182

2. PPGPPDPE
   H2O + PppGpp -> GTP + 7 H+ + Diphosphate  (cytosol)
   Genes: PINHENFL_02182

3. Ribosylpyrimidine nucleosidase (GNNUC), EC 3.2.2.1, 3.2.2.8
   Guanosine + H2O -> Guanine + D-Ribose  (cytosol)
   Genes: PINHENFL_01442 or PINHENFL_04434